One subsystem of SRR9222308.asm1 (Gibbons-Lab/2021_microbiome_course_data), a genome-scale metabolic model of an organism or community that the file does not name: 7 reactions and 13 genes.
The model file names no subsystems; reactions are grouped by the subsystem or pathway that their identifiers have in BiGG, VMH, KEGG or MetaCyc, so a group may be only a fragment of its pathway.

1. Alanine racemase, EC 5.1.1.1
   L-Alanine ⇌ D-Alanine  (cytosol)
   Genes: k79_26_17 or k79_96_28

2. L-alanine transaminase, EC 2.6.1.2
   2-Oxoglutarate + L-Alanine ⇌ L-Glutamate + Pyruvate  (cytosol)
   Genes: k79_61_50 or k79_72_20

3. Aspartate transaminase, EC 2.6.1.1
   2-Oxoglutarate + L-Aspartate ⇌ L-Glutamate + Oxaloacetate  (cytosol)
   Genes: k79_104_2 or k79_61_50 or k79_72_20 or k79_79_34 or k79_92_267

4. L-asparaginase, EC 3.5.1.1, 3.5.1.38, 3.5.5.4
   L-Asparagine + H2O → L-Aspartate + Ammonium  (periplasm)
   Genes: k79_92_281

5. L-asparaginase, EC 3.5.1.1, 3.5.1.38, 3.5.5.4
   L-Asparagine + H2O → L-Aspartate + Ammonium  (cytosol)
   Genes: k79_118_19 or k79_21_50 or k79_21_53 or k79_92_281

6. Asparagine synthase (glutamine-hydrolysing), EC 6.3.5.4
   L-Aspartate + ATP + L-Glutamine + H2O → AMP + L-Asparagine + L-Glutamate + H+ + Diphosphate  (cytosol)
   Genes: k79_103_91 or k79_21_53

7. Asparagine synthetase, EC 6.3.1.1, 6.3.5.4
   L-Aspartate + ATP + Ammonium → AMP + L-Asparagine + H+ + Diphosphate  (cytosol)
   Genes: k79_21_53 or k79_92_281 or k79_94_60

Genes: k79_26_17, k79_96_28, k79_61_50, k79_72_20, k79_118_19, k79_21_50, k79_21_53, k79_92_281, k79_103_91, k79_94_60, k79_104_2, k79_79_34, k79_92_267

Subsystem: Alanine and Aspartate Metabolism